# Glycine, serine and threonine metabolism - Enterobacter hormaechei NCTC 9394
KEGG pathway eclo00260
Organism: Enterobacter hormaechei NCTC 9394 (Prokaryotes > Bacteria > Enterobacteria > Enterobacter)
The steps and any description are KEGG's general ones. This genome's genes are matched to them by orthology.
Class: Metabolism > Amino acid metabolism

Threonine biosynthesis, aspartate => homoserine => threonine (module M00018, complete in this genome)
1) L-Aspartate => 4-Phospho-L-aspartate. ATP + L-Aspartate <=> ADP + 4-Phospho-L-aspartate (R00480, EC 2.7.2.4). Catalysed by aspartate kinase: ENC_04550; bifunctional aspartokinase / homoserine dehydrogenase 1: ENC_45260; bifunctional aspartokinase / homoserine dehydrogenase 2: ENC_01020.
2) 4-Phospho-L-aspartate => L-Aspartate 4-semialdehyde. L-Aspartate 4-semialdehyde + Orthophosphate + NADP+ <=> 4-Phospho-L-aspartate + NADPH + H+ (R02291, EC 1.2.1.11). Catalysed by aspartate-semialdehyde dehydrogenase: ENC_26270.
3) L-Aspartate 4-semialdehyde <=> L-Homoserine. L-Homoserine + NAD+ <=> L-Aspartate 4-semialdehyde + NADH + H+ (R01773, EC 1.1.1.3). Catalysed by bifunctional aspartokinase / homoserine dehydrogenase 1: ENC_45260; bifunctional aspartokinase / homoserine dehydrogenase 2: ENC_01020. Alternatively: L-Homoserine + NADP+ <=> L-Aspartate 4-semialdehyde + NADPH + H+ (R01775, EC 1.1.1.3). Catalysed by bifunctional aspartokinase / homoserine dehydrogenase 1: ENC_45260; bifunctional aspartokinase / homoserine dehydrogenase 2: ENC_01020.
4) L-Homoserine => O-Phospho-L-homoserine. ATP + L-Homoserine <=> ADP + O-Phospho-L-homoserine (R01771, EC 2.7.1.39). Catalysed by homoserine kinase: ENC_45270.
5) O-Phospho-L-homoserine => L-Threonine. O-Phospho-L-homoserine + H2O <=> L-Threonine + Orthophosphate (R01466, EC 4.2.3.1). Catalysed by threonine synthase: ENC_45280.

Serine biosynthesis, glycerate-3P => serine (module M00020, complete in this genome)
1) 3-Phospho-D-glycerate <=> 3-Phosphonooxypyruvate. 3-Phospho-D-glycerate + NAD+ <=> 3-Phosphonooxypyruvate + NADH + H+ (R01513, EC 1.1.1.95). Catalysed by D-3-phosphoglycerate dehydrogenase / 2-oxoglutarate reductase: ENC_31520.
2) 3-Phosphonooxypyruvate <=> O-Phospho-L-serine. O-Phospho-L-serine + 2-Oxoglutarate <=> 3-Phosphonooxypyruvate + L-Glutamate (R04173, EC 2.6.1.52). Catalysed by phosphoserine aminotransferase: ENC_17750.
3) O-Phospho-L-serine => L-Serine. O-Phospho-L-serine + H2O <=> L-Serine + Orthophosphate (R00582, EC 3.1.3.3). Catalysed by phosphoserine phosphatase: ENC_45100.

Glycine cleavage system (module M00621, complete in this genome)
1) Glycine + Lipoylprotein <=> [Protein]-S8-aminomethyldihydrolipoyllysine + CO2 (R03425, EC 1.4.4.2). Catalysed by glycine cleavage system P protein (glycine dehydrogenase): ENC_31430.
2) [Protein]-S8-aminomethyldihydrolipoyllysine + Tetrahydrofolate <=> Dihydrolipoylprotein + 5,10-Methylenetetrahydrofolate + Ammonia (R04125, EC 2.1.2.10). Catalysed by glycine cleavage system T protein (aminomethyltransferase): ENC_31450.
3) Dihydrolipoylprotein => Lipoylprotein. Dihydrolipoylprotein + NAD+ <=> Lipoylprotein + NADH + H+ (R03815, EC 1.8.1.4). Catalysed by dihydrolipoyl dehydrogenase: ENC_46290.
4) From the substrate of step 2: Glycine + Tetrahydrofolate => Ammonia + 5,10-Methylenetetrahydrofolate. Glycine + Tetrahydrofolate + NAD+ <=> 5,10-Methylenetetrahydrofolate + Ammonia + CO2 + NADH + H+ (R01221, EC 1.4.1.27). Catalysed by glycine cleavage system P protein (glycine dehydrogenase): ENC_31430; dihydrolipoyl dehydrogenase: ENC_46290; glycine cleavage system T protein (aminomethyltransferase): ENC_31450; glycine cleavage system H protein: ENC_31440.

Further reactions
* L-Aspartate 4-semialdehyde => L-2,4-Diaminobutanoate. L-Glutamate + L-Aspartate 4-semialdehyde <=> 2-Oxoglutarate + L-2,4-Diaminobutanoate (R06977, EC 2.6.1.76). Catalysed by diaminobutyrate-2-oxoglutarate transaminase: ENC_40540.
* Glycine <=> L-Serine. 5,10-Methylenetetrahydrofolate + Glycine + H2O <=> Tetrahydrofolate + L-Serine (R00945, EC 2.1.2.1). Catalysed by glycine hydroxymethyltransferase: ENC_37150.
* L-Serine => Pyruvate. L-Serine <=> Pyruvate + Ammonia (R00220, EC 4.3.1.17, 4.3.1.19). Catalysed by L-serine dehydratase: ENC_06830, ENC_30420; threonine dehydratase: ENC_33680, ENC_47790.
* L-Serine + L-Homocysteine => L-Cystathionine. L-Serine + L-Homocysteine <=> L-Cystathionine + H2O (R01290, EC 4.2.1.22). Catalysed by cystathionine beta-synthase: ENC_13590.
* Betaine aldehyde => Betaine. Betaine aldehyde + NAD+ + H2O <=> Betaine + NADH + 2 H+ (R02565, EC 1.2.1.8). Catalysed by betaine-aldehyde dehydrogenase: ENC_21590.
* Betaine aldehyde => Betaine. Betaine aldehyde + NADP+ + H2O <=> Betaine + NADPH + 2 H+ (R02566, EC 1.2.1.8). Catalysed by betaine-aldehyde dehydrogenase: ENC_21590.
* L-Threonine <=> Glycine. L-Threonine <=> Glycine + Acetaldehyde (R00751, EC 4.1.2.48). Catalysed by threonine aldolase: ENC_18160.
* Glycine <=> L-2-Amino-3-oxobutanoic acid. Acetyl-CoA + Glycine <=> CoA + L-2-Amino-3-oxobutanoic acid (R00371, EC 2.3.1.29). Catalysed by glycine C-acetyltransferase: ENC_02370.
* Glycine <=> L-Allothreonine. L-Allothreonine <=> Glycine + Acetaldehyde (R06171, EC 4.1.2.48). Catalysed by threonine aldolase: ENC_18160.
* L-Allothreonine => L-2-Amino-3-oxobutanoic acid. L-Allothreonine + NADP+ <=> L-2-Amino-3-oxobutanoic acid + NADPH + H+ (R10851, EC 1.1.1.381). Catalysed by 3-hydroxy acid dehydrogenase / malonic semialdehyde reductase: ENC_11970.
* L-Threonine => 2-Oxobutanoate. L-Threonine <=> 2-Oxobutanoate + Ammonia (R00996, EC 4.3.1.19). Catalysed by threonine dehydratase: ENC_33680, ENC_47790.
* L-Threonine => L-2-Amino-3-oxobutanoic acid. L-Threonine + NAD+ <=> L-2-Amino-3-oxobutanoic acid + NADH + H+ (R01465, EC 1.1.1.103). Catalysed by threonine 3-dehydrogenase: ENC_02360.
* L-Serine <=> D-Serine (R00589, EC 5.1.1.10). Catalysed by amino-acid racemase: ENC_30800.
* D-Serine <=> Pyruvate. D-Serine <=> Pyruvate + Ammonia (R00221, EC 4.3.1.18). Catalysed by D-serine dehydratase: ENC_03710.
* L-Serine => L-Cysteine. L-Serine + Hydrogen sulfide <=> L-Cysteine + H2O (R00891, EC 4.2.1.22). Catalysed by cystathionine beta-synthase: ENC_13590.
* L-Serine => L-Tryptophan. L-Serine + Indoleglycerol phosphate <=> L-Tryptophan + D-Glyceraldehyde 3-phosphate + H2O (R02722, EC 4.2.1.20). Catalysed by tryptophan synthase alpha chain: ENC_08200; tryptophan synthase beta chain: ENC_08210.
* D-Glycerate <=> Hydroxypyruvate. D-Glycerate + NAD+ <=> Hydroxypyruvate + NADH + H+ (R01388, EC 1.1.1.81). Catalysed by glyoxylate/hydroxypyruvate/2-ketogluconate reductase: ENC_01640; glyoxylate/hydroxypyruvate reductase: ENC_16040.
* D-Glycerate <=> Hydroxypyruvate. D-Glycerate + NADP+ <=> Hydroxypyruvate + NADPH + H+ (R01392, EC 1.1.1.79, 1.1.1.81). Catalysed by glyoxylate/hydroxypyruvate/2-ketogluconate reductase: ENC_01640; glyoxylate/hydroxypyruvate reductase: ENC_16040.
* D-Glycerate => 2-Phospho-D-glycerate. D-Glycerate + ATP <=> 2-Phospho-D-glycerate + ADP (R08572, EC 2.7.1.165). Catalysed by glycerate 2-kinase: ENC_33700.
* 2-Phospho-D-glycerate <=> 3-Phospho-D-glycerate (R01518, EC 5.4.2.11, 5.4.2.12). Catalysed by 2,3-bisphosphoglycerate-dependent phosphoglycerate mutase: ENC_19870; 2,3-bisphosphoglycerate-independent phosphoglycerate mutase: ENC_02300; 2,3-bisphosphoglycerate-dependent phosphoglycerate mutase: ENC_45200.

Modules complete in this genome
* Serine biosynthesis, glycerate-3P => serine (M00020)
* Threonine biosynthesis, aspartate => homoserine => threonine (M00018)
* Glycine cleavage system (M00621)
